AGORA2 Carnobacterium maltaricum LMA28: Heme synthesis
Organism: Carnobacterium maltaricum LMA28
4 reactions and 5 genes.
Reactions are grouped by the subsystem they have in other AGORA2 strains.

1. Coproporphyrinogen Oxidase (O2 Required), EC 1.3.3.3
   Coproporphyrinogen III + 2 H+ + O2 => 2 CO2 + 2 H2O + Protoporphyrinogen IX  (cytoplasm)
   Genes: BN424_RS08955

2. protoporphyrin hydrolase, EC 1.3.3.4
   3 O2 + 2 Protoporphyrinogen IX => 6 H2O + 2 Protoporphyrin  (cytoplasm)
   Genes: BN424_RS11270

3. Ferrochelatase, Cytosol
   Fe2+ + Protoporphyrin => 2 H+ + Protoheme  (cytoplasm)
   Genes: BN424_RS03370

4. glutamate-1-semialdehyde aminotransferase, EC 5.4.3.8
   L-Glutamate 1-semialdehyde <=> 5-Amino-4-oxopentanoate  (cytoplasm)
   Genes: BN424_RS09375 or BN424_RS11960